AGORA2 Pseudomonas aeruginosa M18: Selenoamino acid metabolism
Organism: Pseudomonas aeruginosa M18
5 reactions and 10 genes.
Reactions are grouped by the subsystem they have in other AGORA2 strains.

reaction | equation | compartment | EC | gene rule | PMID
HMR_7137: Cystathionine Gamma-Lyase | H2O + selenomethionine <-> 2-Oxobutanoate + Methaneselenol + Ammonium | cytoplasm | 4.4.1.1 | 941193.4.417.peg | -
SEAHCYSHYD: Se-Adenosylselenohomocysteine Hydrolase | H2O + Se-Adenosylselenohomocysteine -> Adenosine + Selenohomocysteine | cytoplasm | 3.3.1.1 | PAM18_RS17275 or PAM18_RS05540 or WP_014602468.1 | -
SELCYSTS: Selanocystathionine Beta-Synthase | Selenohomocysteine + L-serine -> H2O + Selenocystathionine | cytoplasm | 4.2.1.22 | WP_003160915.1 or PAM18_RS02020 | -
SELNPS: Selenophosphate Synthase | ATP + H2O + Selenide -> AMP + phosphate + Selenophosphate | cytoplasm | 2.7.9.3 | PAM18_RS17455 or WP_003102047.1 or WP_003099577.1 | -
SELCYSS: selenocysteine synthase | Selenophosphate + L-Seryl-tRNA(Sec) -> H+ + phosphate + L-Selenocysteinyl-tRNA(Sec) | cytoplasm | 2.9.1.1 | WP_014602534.1 | -

Genes: 941193.4.417.peg, PAM18_RS17275, PAM18_RS05540, WP_014602468.1, WP_014602534.1, WP_003160915.1, PAM18_RS02020, PAM18_RS17455, WP_003102047.1, WP_003099577.1